GCF_964252575.1 (pascalaldo/bigg_models_data): Transport of unknown mechanism
Organism: an organism or community that the file does not name
5 reactions.
The model file names no subsystems; reactions are grouped by the subsystem or pathway that their identifiers have in BiGG, VMH, KEGG or MetaCyc, so a group may be only a fragment of its pathway.

reaction | equation | compartment | EC | gene rule | PMID
DH23t | 2,3-Dihydroxybenzoate [cytosol] + H+ [cytosol] → 2,3-dihydroxybenzoate [extracellular space] | several | - | - | -
Boundary reactions, cytosol, both ways: Biotin.
Boundary reactions, extracellular space, leaves the system: Hydroxylamine.
Boundary reactions, extracellular space, both ways: Thiamin; Trimethylamine.